Generated from BioCyc Pathway/Genome Database (eriwitt/SBMLComp), a genome-scale metabolic model of an organism or community that the file does not name: subsystems with one or two reactions (part 2 of 3)
The model file names no subsystems; reactions are grouped by the subsystem or pathway that their identifiers have in BiGG, VMH, KEGG or MetaCyc, so a group may be only a fragment of its pathway.

10-trans-heptadecenoyl-CoA degradation (MFE-dependent, yeast)
1. RXN-14793, EC 2.3.1.16
   4-trans-3-oxo-undecenoyl-CoA + CoA ⇌ 2-trans-nonenoyl-CoA + acetyl-CoA  (CCO-CYTOSOL)
   Genes: Sfum_1403

10-trans-heptadecenoyl-CoA degradation (reductase-dependent, yeast)
1. RXN-14788, EC 2.3.1.16
   6-trans-3-oxo-tridecenoyl-CoA + CoA ⇌ 4-trans-undecenoyl-CoA + acetyl-CoA  (CCO-CYTOSOL)
   Genes: Sfum_1403

10-cis-heptadecenoyl-CoA degradation (yeast)
1. RXN-14774, EC 2.3.1.16
   6-cis, 3-oxo-tridecenoyl-CoA + CoA ⇌ 4-cis-undecenoyl-CoA + acetyl-CoA  (CCO-CYTOSOL)
   Genes: Sfum_1403

Fatty acid elongation
1. Hexanoyl-CoA:acetyl-CoA C-acyltransferase (RXN-14277), EC 2.3.1.16
   hexanoyl-CoA + acetyl-CoA ⇌ 3-oxooctanoyl-CoA + CoA  (CCO-CYTOSOL)
   Genes: Sfum_1403
2. Decanoyl-CoA:acetyl-CoA C-acyltransferase (RXN-14274), EC 2.3.1.16
   decanoyl-CoA + acetyl-CoA ⇌ 3-oxododecanoyl-CoA + CoA  (CCO-CYTOSOL)
   Genes: Sfum_1403

sucrose degradation V (sucrose alpha-glucosidase)
1. D-Fructose 1-phosphate D-glyceraldehyde-3-phosphate-lyase (RXN-8631), EC 4.1.2.13
   beta-D-fructofuranose 1-phosphate ⇌ glycerone phosphate + D-glyceraldehyde  (CCO-CYTOSOL)
   Genes: (Sfum_1469) or (Sfum_2461) or (Sfum_3085)

trehalose degradation VI (periplasmic)
1. alpha-D-Glucose 1-epimerase (ALDOSE-1-EPIMERASE-RXN), EC 5.1.3.3
   alpha-D-glucopyranose ⇌ beta-D-glucopyranose  (CCO-CYTOSOL)

geranyl diphosphate biosynthesis
1. Dimethylallyl-diphosphate:isopentenyl-diphosphate (GPPSYN-RXN), EC 2.5.1.1
   dimethylallyl diphosphate + isopentenyl diphosphate → geranyl diphosphate + diphosphate  (CCO-CYTOSOL)
   Genes: Sfum_1417

superpathway of (R,R)-butanediol biosynthesis
1. RXN-6081
   (S)-2-acetolactate + an oxidized electron acceptor + H+ → diacetyl + CO2 + a reduced electron acceptor  (CCO-CYTOSOL)

oxidized GTP and dGTP detoxification
1. RXN-11410
   dGTP + 2 hydroxyl radical → 8-oxo-dGTP + H2O  (CCO-CYTOSOL)
2. RXN-11409
   GTP + 2 hydroxyl radical → 8-oxo-GTP + H2O  (CCO-CYTOSOL)

formaldehyde assimilation I (serine pathway)
1. formaldehyde thf binding (RXN-2881), EC 2.1.2.-
   formaldehyde + a tetrahydrofolate → a 5,10-methylene-tetrahydrofolate + H2O  (CCO-CYTOSOL)

L-lysine degradation VI
1. 2-Aminoadipate 6-semialdehyde (RXN-8173)
   (S)-2-amino-6-oxohexanoate ⇌ 1-piperideine 6-carboxylate + H2O + H+  (CCO-CYTOSOL)

sulfide oxidation III (persulfide dioxygenase)
1. RXN-15348
   S-sulfanylglutathione + glutathione ⇌ hydrogen sulfide + glutathione disulfide  (CCO-CYTOSOL)

autoinducer AI-2 biosynthesis I
1. RXN-10015
   autoinducer 2 → (2R,4S)-2-methyl-2,4-dihydroxydihydrofuran-3-one  (CCO-CYTOSOL)
2. RXN-10017
   (2R,4S)-2-methyl-2,4-dihydroxydihydrofuran-3-one + H2O → (2R,4S)-2-methyl-2,3,3,4-tetrahydroxytetrahydrofuran  (CCO-CYTOSOL)

lincomycin A biosynthesis
1. RXN-14812
   keto-D-fructose 6-phosphate ⇌ beta-D-fructofuranose 6-phosphate  (CCO-CYTOSOL)

Phenylalanine metabolism
1. Phenylpyruvate keto-enol-isomerase (PHENYLPYRUVATE-TAUTOMERASE-RXN), EC 5.3.2.1
   keto-phenylpyruvate → enol-phenylpyruvate  (CCO-CYTOSOL)

butanol and isobutanol biosynthesis (engineered)
1. RXN-14986, EC 1.1.1.85
   3-ethylmalate + NAD+ → 2-oxovalerate + CO2 + NADH  (CCO-CYTOSOL)
   Genes: (Sfum_2989) or (Sfum_3031)

L-arginine degradation V (arginine deiminase pathway)
1. carbamate hydro-lyase (RXN0-5222)
   carbamate + 2 H+ → ammonium + CO2  (CCO-CYTOSOL)

phosphatidylethanolamine biosynthesis I
1. CDP-diacylglycerol-L-serine O-phosphatidyltransferase (PHOSPHASERSYN-RXN), EC 2.7.8.8
   a CDP-diacylglycerol + L-serine → CMP + a 3-O-sn-phosphatidyl-L-serine + H+  (CCO-CYTOSOL)
   Genes: (Sfum_2986) or (Sfum_3028)
2. PS decarboxylase (PHOSPHASERDECARB-RXN), EC 4.1.1.65
   a 3-O-sn-phosphatidyl-L-serine + H+ → an L-1-phosphatidylethanolamine + CO2  (CCO-CYTOSOL)
   Genes: (Sfum_3027) or (Sfum_2985)

superpathway of sulfide oxidation (Acidithiobacillus ferrooxidans)
1. RXN-10851
   2 S-sulfanylglutathione + a reduced electron acceptor ⇌ bisorganyltrisulfane + hydrogen sulfide + an oxidized electron acceptor  (CCO-CYTOSOL)

VALSYN-PWY, BRANCHED-CHAIN-AA-SYN-PWY, PWY-5939
1. (S)-2-acetolactate pyruvate-lyase (carboxylating) (ACETOLACTSYN-RXN), EC 2.2.1.6
   H+ + 2 pyruvate → (S)-2-acetolactate + CO2  (CCO-CYTOSOL)
   Genes: (Sfum_2980) or (Sfum_2982) or (Sfum_2983) or (Sfum_2981) or (Sfum_3022) or (Sfum_3023) or (Sfum_3024) or (Sfum_3025)

ethanol degradation I
1. Ethanol:NAD+ oxidoreductase (ALCOHOL-DEHYDROG-RXN), EC 1.1.1.1
   ethanol + NAD+ ⇌ acetaldehyde + NADH + H+  (CCO-CYTOSOL)
   Genes: (Sfum_3331) or (Sfum_3282)

pyruvate fermentation to acetate IV
1. Acetyl-CoA:formate C-acetyltransferase (PYRUVFORMLY-RXN), EC 2.3.1.54
   pyruvate + CoA → formate + acetyl-CoA  (CCO-CYTOSOL)

5-oxo-L-proline metabolism
1. RXN-19022
   gamma-L-glutamyl 5-phosphate → 5-oxo-L-proline + phosphate + H+  (CCO-CYTOSOL)

4-methylcatechol degradation (ortho cleavage)
1. R09226 (RXN-10083), EC 3.1.1.24
   4-methyl-3-oxoadipate-enol-lactone + H2O → 4-methyl-3-oxoadipate + H+  (CCO-CYTOSOL)
   Genes: (Sfum_2974) or (Sfum_3016)

flavin biosynthesis III (fungi)
1. GTP 7,8-8,9-dihydrolase (pyrophosphate-forming) (GTP-CYCLOHYDRO-II-RXN), EC 3.5.4.25
   3 H2O + GTP ⇌ 2 H+ + diphosphate + 2,5-diamino-6-(5-phospho-D-ribosylamino)pyrimidin-4(3H)-one + formate  (CCO-CYTOSOL)
   Genes: Sfum_1380

(aminomethyl)phosphonate degradation
1. Pyrophosphate phosphohydrolase (INORGPYROPHOSPHAT-RXN), EC 3.6.1.1
   H2O + diphosphate → H+ + 2 phosphate  (CCO-CYTOSOL)
   Genes: Sfum_2995

vitamin B6 degradation
1. Pyridoxal:NAD+ 4-oxidoreductase (PYRIDOXAL-4-DEHYDROGENASE-RXN), EC 1.1.1.107
   pyridoxal + NAD+ ⇌ 4-pyridoxolactone + NADH + H+  (CCO-CYTOSOL)
   Genes: Sfum_1374

toxoflavin biosynthesis
1. 5-amino-6-(5-phosphoribitylamino)uracil:NADP+ 1'-oxidoreductase (RIBOFLAVINSYNREDUC-RXN), EC 1.1.1.193
   5-amino-6-(5-phospho-D-ribitylamino)uracil + NADP+ ⇌ 5-amino-6-(5-phospho-D-ribosylamino)uracil + NADPH + H+  (CCO-CYTOSOL)
   Genes: Sfum_1378
2. 2,5-Diamino-6-hydroxy-4-(5-phosphoribosylamino)-pyrimidine (RIBOFLAVINSYNDEAM-RXN), EC 3.5.4.26
   H+ + H2O + 2,5-diamino-6-(5-phospho-D-ribosylamino)pyrimidin-4(3H)-one ⇌ 5-amino-6-(5-phospho-D-ribosylamino)uracil + ammonium  (CCO-CYTOSOL)
   Genes: Sfum_1378

spermine biosynthesis
1. S-Adenosylmethioninamine:putrescine 3-aminopropyltransferase (SPERMINE-SYNTHASE-RXN), EC 2.5.1.22
   spermidine + S-adenosyl 3-(methylthio)propylamine → H+ + spermine + S-methyl-5'-thioadenosine  (CCO-CYTOSOL)
   Genes: Sfum_1332

glycine biosynthesis I
1. 5,10-Methylenetetrahydrofolate:glycine hydroxymethyltransferase (GLYOHMETRANS-RXN), EC 2.1.2.1
   L-serine + a tetrahydrofolate ⇌ glycine + a 5,10-methylene-tetrahydrofolate + H2O  (CCO-CYTOSOL)
   Genes: Sfum_1377

fluoroacetate and fluorothreonine biosynthesis
1. 5'-deoxy-5'-fluoroadenosine phosphorylase (RXN-11743), EC 2.4.2.1
   5'-deoxy-5'-fluoroadenosine + phosphate ⇌ adenine + 5-fluoro-5-deoxy-D-ribose 1-phosphate  (CCO-CYTOSOL)
   Genes: Sfum_2962
2. fluoroacetaldehyde:NAD+ oxidoreductase (RXN-11746), EC 1.2.1.69
   fluoroacetaldehyde + H2O + NAD+ ⇌ fluoroacetate + NADH + 2 H+  (CCO-CYTOSOL)
   Genes: Sfum_1309

salinosporamide A biosynthesis
1. chloro-purine nucleoside phosphorylase (RXN-11715), EC 2.4.2.1
   5'-chloro-5'-deoxyadenosine + phosphate ⇌ 5-chloro-5-deoxyribose 1-phosphate + adenine  (CCO-CYTOSOL)
   Genes: Sfum_2962

petroselinate biosynthesis
1. 3-oxo-petroslinoyl-[acyl-carrier protein] reductase (RXN-9552), EC 1.1.1.100
   a 3-oxo-petroselinoyl-[acp] + NADPH + H+ → a (3R)-3-hydroxypetroselinoyl-[acp] + NADP+  (CCO-CYTOSOL)
   Genes: Sfum_1374
2. 3-hydroxypetroselinoyl-[acyl-carrier protein] dehydratase (RXN-9553), EC 4.2.1.-
   a (3R)-3-hydroxypetroselinoyl-[acp] ⇌ a (2E,6Z)-octadeca-2,6-dienoyl-[acp] + H2O  (CCO-CYTOSOL)
   Genes: Sfum_3748

adenine and adenosine salvage I
1. Adenosine:orthophosphate ribosyltransferase (ADENPHOSPHOR-RXN), EC 2.4.2.1
   adenosine + phosphate ⇌ adenine + alpha-D-ribose-1-phosphate  (CCO-CYTOSOL)
   Genes: Sfum_2962

purine nucleotides degradation II (aerobic)
1. inosine:orthophosphate ribosyltransferase (INOPHOSPHOR-RXN), EC 2.4.2.1
   inosine + phosphate ⇌ hypoxanthine + alpha-D-ribose-1-phosphate  (CCO-CYTOSOL)
   Genes: Sfum_2962
2. Adenosine 5'-monophosphate phosphohydrolase (AMP-DEPHOSPHORYLATION-RXN), EC 3.1.3.5
   AMP + H2O → adenosine + phosphate  (CCO-CYTOSOL)
   Genes: (Sfum_1169) or (Sfum_0741)

thiazole biosynthesis I (facultative anaerobic bacteria)
1. RXN-14382
   an [L-cysteine desulfurase]-S-sulfanyl-L-cysteine + a [ThiI sulfur-carrier protein]-L-cysteine → an [L-cysteine desulfurase]-L-cysteine + a [ThiI sulfur-carrier protein]-S-sulfanyl-L-cysteine  (CCO-CYTOSOL)
   Genes: Sfum_1204

L-alanine biosynthesis III
1. IscS (RXN0-308), EC 2.8.1.7
   an [L-cysteine desulfurase]-L-cysteine + L-cysteine → an [L-cysteine desulfurase]-S-sulfanyl-L-cysteine + L-alanine  (CCO-CYTOSOL)
   Genes: Sfum_1204
2. IscS (RXN-12588), EC 2.8.1.7
   L-cysteine + an unsulfurated → L-alanine + a sulfurated  (CCO-CYTOSOL)
   Genes: Sfum_1204

thiazole component of thiamine diphosphate biosynthesis I
1. RXN-9787, EC 2.8.1.7
   a [ThiI sulfur-carrier protein]-L-cysteine + L-cysteine ⇌ a [ThiI sulfur-carrier protein]-S-sulfanyl-L-cysteine + L-alanine  (CCO-CYTOSOL)
   Genes: Sfum_1204

stearate biosynthesis III (fungi)
1. Hexadecanoyl-[acyl-carrier-protein]:malonyl-[acyl-carrier-protein]  C-acyltransferase (RXN3O-1803), EC 2.3.1.41, 2.3.1.86, 2.3.1.179
   a palmitoyl-[acp] + a malonyl-[acp] + H+ ⇌ a 3-oxo-stearoyl-[acp] + CO2 + a holo-[acyl-carrier protein]  (CCO-CYTOSOL)
   Genes: (Sfum_3714) or (Sfum_2631) or (Sfum_0113) or (Sfum_0933) or (Sfum_1375)

glutathione-glutaredoxin redox reactions
1. glutaredoxin reductase (glutathione) (PRODISULFREDUCT-A-RXN), EC 1.8.4.-
   2 glutathione + an oxidized glutaredoxin → glutathione disulfide + a reduced glutaredoxin  (CCO-CYTOSOL)
2. RXN0-7271, EC 1.8.4.-
   a protein disulfide + a reduced glutaredoxin → a protein dithiol + an oxidized glutaredoxin  (CCO-CYTOSOL)
   Genes: (Sfum_3218) or (Sfum_0348)

[2Fe-2S] iron-sulfur cluster biosynthesis
1. IscS (RXN-15881), EC 2.8.1.7
   an [L-cysteine desulfurase] + L-cysteine → an S-sulfanyl-[L-cysteine desulfurase] + L-alanine  (CCO-CYTOSOL)
   Genes: Sfum_1204

2-aminoethylphosphonate degradation I
1. 2-Phosphonoacetaldehyde phosphonohydrolase (PHOSPHONOACETALDEHYDE-HYDROLASE-RXN), EC 3.11.1.1
   H2O + phosphonoacetaldehyde ⇌ H+ + phosphate + acetaldehyde  (CCO-CYTOSOL)
   Genes: (Sfum_1731) or (Sfum_2896)

hydrogen oxidation I (aerobic)
1. H2 producing hydrogenase[ambiguous] (RXN0-4141), EC 1.12.99.6
   H2 + an oxidized electron acceptor ⇌ a reduced electron acceptor  (CCO-CYTOSOL)
   Genes: Sfum_2953

hydrogen to fumarate electron transfer
1. menaquinone hydrogenase (acceptor) (RXN0-5256), EC 1.12.99.6
   a menaquinone [CCO-CYTOSOL] + 2 H+ [CCO-IN] + H2 [CCO-OUT] → a menaquinol [CCO-CYTOSOL] + 2 H+ [CCO-OUT]
   Genes: (Sfum_2952) or (Sfum_3537) or (Sfum_2221) or (Sfum_2716) or (Sfum_2953)

PWY-5686, PWY0-162
1. dihydoorotic acid dehydrogenase (quinone8) (DIHYDROOROTATE-DEHYDROGENASE-RXN), EC 1.3.5.2
   an electron-transfer quinone [CCO-CYTOSOL] + (S)-dihydroorotate [CCO-IN] → an electron-transfer quinol [CCO-CYTOSOL] + orotate [CCO-IN]
   Genes: Sfum_2850

superpathway of N-acetylglucosamine, N-acetylmannosamine and N-acetylneuraminate degradation
1. 2-amino-2-deoxy-D-glucose-6-phosphate aminohydrolase (ketol isomerizing) (GLUCOSAMINE-6-P-DEAMIN-RXN), EC 3.5.99.6
   alpha-D-glucosamine 6-phosphate + H2O ⇌ beta-D-fructofuranose 6-phosphate + ammonium  (CCO-CYTOSOL)
   Genes: Sfum_2912

superpathway of histidine, purine, and pyrimidine biosynthesis
1. dihydoorotic acid dehydrogenase (quinone8) (RXN0-6491), EC 1.3.5.2
   a ubiquinone [CCO-CYTOSOL] + (S)-dihydroorotate [CCO-IN] → an ubiquinol [CCO-CYTOSOL] + orotate [CCO-IN]
   Genes: Sfum_2850

sulfite oxidation III
1. ADENYLYLSULFATE-REDUCTASE-RXN, EC 1.8.99.2
   sulfite + AMP + an oxidized electron acceptor + 2 H+ → adenosine 5'-phosphosulfate + a reduced electron acceptor  (CCO-CYTOSOL)
   Genes: (Sfum_1047) or (Sfum_1048)

hydrogen production VI
1. 1.2.7.4-RXN (_1.2.7.4-RXN)
   carbon monoxide + H2O + 2 an oxidized ferredoxin [iron-sulfur] cluster ⇌ CO2 + 2 a reduced ferredoxin [iron-sulfur] cluster + 2 H+  (CCO-CYTOSOL)
   Genes: (Sfum_2565) or (Sfum_2566) or (Sfum_2875)

UMP biosynthesis II
1. (S)-Dihydroorotate:oxygen oxidoreductase (RXN-9929), EC 1.3.98.1
   (S)-dihydroorotate + fumarate → orotate + succinate  (CCO-CYTOSOL)
   Genes: (Sfum_2850) or (Sfum_2851)

two-component alkanesulfonate monooxygenase
1. FMNH2:NADP+ oxidoreductase (RXN-12444), EC 1.5.1.38
   FMNH2 + NADP+ ⇌ FMN + NADPH + 2 H+  (CCO-CYTOSOL)
   Genes: (Sfum_2849) or (Sfum_1392) or (Sfum_0893) or (Sfum_0325) or (Sfum_3622)

P142-PWY, P42-PWY
1. pyruvate oxidoreductase (PYRUFLAVREDUCT-RXN), EC 1.2.7.1
   pyruvate + CoA + 2 an oxidized ferredoxin [iron-sulfur] cluster ⇌ acetyl-CoA + CO2 + 2 a reduced ferredoxin [iron-sulfur] cluster + H+  (CCO-CYTOSOL)
   Genes: (Sfum_0386) or (Sfum_4076) or (Sfum_0114) or (Sfum_0543) or (Sfum_2792) or (Sfum_2793) or (Sfum_2794) or (Sfum_2795)

cis-vaccenate biosynthesis
1. 3-oxo-cis-vaccenoyl-[acyl-carrier protein] reductase (RXN-9556), EC 1.1.1.100
   a 3-oxo-cis-vacc-11-enoyl-[acp] + NADPH + H+ → (R)-3-hydroxy-cis-vacc-11-enoyl-[acp] + NADP+  (CCO-CYTOSOL)
   Genes: Sfum_1374
2. 3-hydroxy-cis-vaccenoyl-[acyl-carrier protein] dehydratase (RXN-9557), EC 4.2.1.59
   (R)-3-hydroxy-cis-vacc-11-enoyl-[acp] ⇌ a (2-trans-11-cis)-vaccen-2-enoyl-[acp] + H2O  (CCO-CYTOSOL)
   Genes: Sfum_3748

methylgallate degradation
1. Oxaloacetate carboxy-lyase (OXALODECARB-RXN), EC 1.1.1.38, 1.1.1.40, 4.1.1.3
   oxaloacetate + H+ → pyruvate + CO2  (CCO-CYTOSOL)
   Genes: Sfum_2777

gluconeogenesis I
1. (S)-Malate:NADP+ oxidoreductase(oxaloacetate-decarboxylating) (MALIC-NADP-RXN), EC 1.1.1.40
   (S)-malate + NADP+ ⇌ NADPH + CO2 + pyruvate  (CCO-CYTOSOL)
   Genes: Sfum_2777
2. ATP:pyruvate,water phosphotransferase (PEPSYNTH-RXN), EC 2.7.9.2
   H2O + pyruvate + ATP ⇌ 2 H+ + phosphate + phosphoenolpyruvate + AMP  (CCO-CYTOSOL)
   Genes: (Sfum_3264) or (Sfum_0630) or (Sfum_0634) or (Sfum_0649) or (Sfum_2666)

phospholipid remodeling (phosphatidylethanolamine, yeast)
1. sn-Glycero-3-phosphoethanolamine glycerophosphohydrolase (RXN-14160), EC 3.1.4.2, 3.1.4.46
   sn-glycero-3-phosphoethanolamine + H2O → sn-glycerol 3-phosphate + ethanolamine + H+  (CCO-CYTOSOL)
   Genes: Sfum_0868

3-dehydroquinate biosynthesis II (archaea)
1. 2-amino-3,7-dideoxy-D-threo-hept-6-ulosonate dehydrogenase (cyclyzing) (RXN-10032), EC 1.4.1.24
   2-amino-3,7-dideoxy-D-threo-hept-6-ulosonate + H2O + NAD+ ⇌ 3-dehydroquinate + ammonium + NADH + H+  (CCO-CYTOSOL)
   Genes: Sfum_2724

inosine-5'-phosphate biosynthesis II
1. 1-(5-Phospho-D-ribosyl)-5-amino-4-imidazolecarboxylate carboxy-lyase (AIRCARBOXY-RXN), EC 4.1.1.21
   5-amino-1-(5-phospho-D-ribosyl)imidazole-4-carboxylate + 2 H+ ⇌ 5-amino-1-(5-phospho-beta-D-ribosyl)imidazole + CO2  (CCO-CYTOSOL)
   Genes: (Sfum_0578) or (Sfum_2758)

peptidoglycan biosynthesis III (mycobacteria)
1. RXN-11029, EC 2.4.1.227
   decaprenyl-diphospho-N-acetylmuramoyl-pentapeptide + UDP-N-acetyl-alpha-D-glucosamine ⇌ H+ + decaprenyl-pyrophosphoryl-(N-acetylglucosamine)-N-acetylmuramyl-(pentapeptide) + UDP  (CCO-CYTOSOL)
   Genes: Sfum_2756
2. RXN-11301, EC 2.4.1.-
   2 decaprenyl-pyrophosphoryl-(N-acetylglucosamine)-N-acetylmuramyl-(pentapeptide) ⇌ H+ + a peptidoglycan dimer (mycobacteria) + omega, mono-trans,octa-cis-decaprenyl diphosphate  (CCO-CYTOSOL)
   Genes: Sfum_2589

peptidoglycan biosynthesis I (meso-diaminopimelate containing)
1. UDPMurAc(oyl-L-Ala-D-gamma-Glu-L-Lys-D-Ala-D-Ala):undecaprenyl- (PHOSNACMURPENTATRANS-RXN), EC 2.7.8.13
   UDP-N-acetyl-alpha-D-muramoyl-L-alanyl-gamma-D-glutamyl-meso-2,6-diaminopimeloyl-D-alanyl-D-alanine + di-trans,octa-cis-undecaprenyl phosphate → undecaprenyldiphospho-N-acetylmuramoyl-L-alanyl-gamma-D-glutamyl-meso-2,6-diaminopimeloyl-D-alanyl-D-alanine + UMP  (CCO-CYTOSOL)
   Genes: Sfum_2755
2. UDP-N-acetyl-D-glucosamine:N-acetylmuramoyl-L-alanyl-D-glutamyl-meso-2,6-diaminopimelyl-D-alanyl-D-alanine-diphosphoundecaprenol 4-beta-N-acetylglucosaminlytransferase (NACGLCTRANS-RXN), EC 2.4.1.227
   undecaprenyldiphospho-N-acetylmuramoyl-L-alanyl-gamma-D-glutamyl-meso-2,6-diaminopimeloyl-D-alanyl-D-alanine + UDP-N-acetyl-alpha-D-glucosamine → H+ + ditrans,octacis-undecaprenyldiphospho-[(N-acetyl-beta-D-glucosaminyl)-(1,4)-]-N-acetyl-alpha-D-muramoyl-L-alanyl-gamma-D-glutamyl-meso-2,6-diaminopimeloyl-D-alanyl-D-alanine + UDP  (CCO-CYTOSOL)
   Genes: Sfum_2756

lipoate biosynthesis and incorporation I
1. LipB (RXN0-947), EC 2.3.1.181
   an octanoyl-[acp] + a [lipoyl-carrier protein]-L-lysine → a [lipoyl-carrier protein] N6-octanoyl-L-lysine + a holo-[acyl-carrier protein] + H+  (CCO-CYTOSOL)
   Genes: Sfum_1675
2. LS (RXN0-949), EC 2.8.1.8
   2 S-adenosyl-L-methionine + a [lipoyl-carrier protein] N6-octanoyl-L-lysine + 2 a sulfurated + 2 a reduced [2Fe-2S] ferredoxin → a [lipoyl-carrier protein]-N6-lipoyl-L-lysine + 2 5'-deoxyadenosine + 2 L-methionine + 2 an unsulfurated + 2 an oxidized [2Fe-2S] ferredoxin  (CCO-CYTOSOL)
   Genes: Sfum_2644

benzoate degradation II (aerobic and anaerobic)
1. Benzoate:CoA ligase (AMP-forming) (BENZOATE--COA-LIGASE-RXN), EC 6.2.1.25
   benzoate + CoA + ATP → benzoyl-CoA + diphosphate + AMP  (CCO-CYTOSOL)
   Genes: Sfum_2633

phosphopantothenate biosynthesis III (archaebacteria)
1. RXN-15635, EC 2.1.2.11
   5,10-methylene-tetrahydromethanopterin + 3-methyl-2-oxobutanoate + H2O ⇌ 2-dehydropantoate + tetrahydromethanopterin  (CCO-CYTOSOL)
   Genes: Sfum_2737

TYRSYN, PHESYN, COMPLETE-ARO-PWY
1. Chorismate pyruvatemutase (CHORISMATEMUT-RXN), EC 5.4.99.5
   chorismate → prephenate  (CCO-CYTOSOL)
   Genes: Sfum_2723

PWY-5188, TRNA-CHARGING-PWY
1. Glutamate--tRNA ligase (GLURS-RXN), EC 6.1.1.17
   a tRNAglu + L-glutamate + ATP → an L-glutamyl-[tRNAGlu] + diphosphate + AMP  (CCO-CYTOSOL)
   Genes: Sfum_1366

L-ascorbate degradation I (bacterial, anaerobic)
1. L-ascorbate transport via PEP:Pyr PTS (RXN0-2461), EC 2.7.1.194
   an [HPr protein]-Npi-phospho-L-histidine [CCO-IN] + L-ascorbate [CCO-OUT] ⇌ L-ascorbate 6-phosphate [CCO-IN] + an [HPr]-L-histidine [CCO-IN]

heme b biosynthesis II (anaerobic)
1. coproporphyrinogen-III:S-adenosyl-L-methionine (HEMN-RXN), EC 1.3.98.3
   2 S-adenosyl-L-methionine + coproporphyrinogen III ⇌ protoporphyrinogen IX + 2 CO2 + 2 L-methionine + 2 5'-deoxyadenosine  (CCO-CYTOSOL)
   Genes: Sfum_1360

menaquinol-4 biosynthesis II
1. NADH dehydrogenase (quinone) (NADH-DEHYDROGENASE-QUINONE-RXN), EC 1.6.5.11
   NADH + menadione + H+ → NAD+ + menadiol  (CCO-CYTOSOL)
   Genes: (Sfum_0207) or (Sfum_0208) or (Sfum_0209) or (Sfum_0845) or (Sfum_1935) or (Sfum_1936) or (Sfum_1937) or (Sfum_1955) or (Sfum_2704) or (Sfum_2713)

PWY-5667, PWY4FS-8, PWY0-1319, PWY4FS-7
1. GLYC3PDEHYDROGBIOSYN-RXN-GLYCEROL-3P/NADP//DIHYDROXY-ACETONE-PHOSPHATE/NADPH/PROTON.59., EC 1.1.1.94
   glycerone phosphate + NADPH + H+ → sn-glycerol 3-phosphate + NADP+  (CCO-CYTOSOL)
   Genes: Sfum_2691
2. CDP diglyceride pyrophosphorylase (CDPDIGLYSYN-RXN), EC 2.7.7.41
   CTP + a 1,2-diacyl-sn-glycerol 3-phosphate + H+ → a CDP-diacylglycerol + diphosphate  (CCO-CYTOSOL)
   Genes: Sfum_1783

cyclopropane fatty acid (CFA) biosynthesis
1. 2.1.1.79-RXN (_2.1.1.79-RXN)
   S-adenosyl-L-methionine + a [phospholipid] olefinic fatty acid → a [phospholipid] cyclopropane fatty acid + S-adenosyl-L-homocysteine + H+  (CCO-CYTOSOL)
   Genes: Sfum_1333

reductive acetyl coenzyme A pathway I (homoacetogenic bacteria)
1. Formate:tetrahydrofolate ligase (ADP-forming) (FORMATETHFLIG-RXN), EC 6.3.4.3
   a tetrahydrofolate + ATP + formate ⇌ an N10-formyl-tetrahydrofolate + ADP + phosphate  (CCO-CYTOSOL)
   Genes: Sfum_2687
2. CO-methylating acetyl-CoA synthase (ACETYLSYNCLTH-RXN), EC 2.3.1.169
   acetyl-CoA + a [Co(I) corrinoid Fe-S protein] + H+ ⇌ carbon monoxide + a [methyl-Co(III) corrinoid Fe-S protein] + CoA  (CCO-CYTOSOL)
   Genes: (Sfum_2564) or (Sfum_2565) or (Sfum_2567)

tetrahydrofolate salvage from 5,10-methenyltetrahydrofolate
1. 5,10-Methenyltetrahydrofolate 5-hydrolase(decyclizing) (METHENYLTHFCYCLOHYDRO-RXN), EC 3.5.4.9
   a 5,10-methenyltetrahydrofolate + H2O ⇌ an N10-formyl-tetrahydrofolate + H+  (CCO-CYTOSOL)
   Genes: Sfum_2686

L-cysteine biosynthesis I
1. serine O-acetyltransferase (SERINE-O-ACETTRAN-RXN), EC 2.3.1.30
   L-serine + acetyl-CoA → O-acetyl-L-serine + CoA  (CCO-CYTOSOL)
   Genes: Sfum_2682
2. O3-Acetyl-L-serine acetate-lyase (adding hydrogen sulfide) (ACSERLY-RXN), EC 2.5.1.47
   O-acetyl-L-serine + hydrogen sulfide → H+ + L-cysteine + acetate  (CCO-CYTOSOL)
   Genes: Sfum_2681

sterculate biosynthesis
1. RXN-7421, EC 2.1.1.79
   S-adenosyl-L-methionine + a [glycerolipid]-oleate → a [glycerolipid]-dihydrosterculate + S-adenosyl-L-homocysteine + H+  (CCO-CYTOSOL)
   Genes: Sfum_1333

superpathway of seleno-compound metabolism
1. O3-Acetyl-L-serine acetate-lyase (adding hydrogen sulfide) (RXN-12726), EC 2.5.1.47
   O-acetyl-L-serine + hydrogen selenide ⇌ L-selenocysteine + acetate + H+  (CCO-CYTOSOL)
   Genes: Sfum_2681
2. ATP:sulfate adenylyltransferase (RXN-12720), EC 2.7.7.4
   selenate + ATP + 2 H+ ⇌ adenosine 5'-phosphoselenate + diphosphate  (CCO-CYTOSOL)
   Genes: Sfum_1046

peptidoglycan biosynthesis IV (Enterococcus faecium)
1. RXN-11350, EC 2.4.1.129
   2 ditrans,octacis-undecaprenyldiphospho-N-acetyl-(N-acetylglucosaminyl)muramoyl-L-alanyl-gamma-D-isoglutaminyl-N-(beta-D-asparaginyl)-L-lysyl-D-alanyl-D-alanine ⇌ H+ + a peptidoglycan dimer (E. faeciums) + di-trans,octa-cis-undecaprenyl diphosphate  (CCO-CYTOSOL)
   Genes: (Sfum_0290) or (Sfum_2589) or (Sfum_2676)

dimethylsulfoniopropanoate biosynthesis I (Wollastonia)
1. RXN-9758, EC 1.2.1.3
   3-dimethylsulfoniopropionaldehyde + H2O + NAD+ → dimethylsulfoniopropanoate + NADH + 2 H+  (CCO-CYTOSOL)
   Genes: Sfum_1309

putrescine degradation III
1. N4-Acetylaminobutanal:NAD+ oxidoreductase (RXN-37), EC 1.2.1.3
   4-acetamidobutanal + H2O + NAD+ → 4-acetamidobutanoate + NADH + 2 H+  (CCO-CYTOSOL)
   Genes: Sfum_1309

aromatic biogenic amine degradation (bacteria)
1. 3,4-Dihydroxyphenylacetaldehyde:NAD+ oxidoreductase (RXN6666-5), EC 1.2.1.3
   3,4-dihydroxyphenylacetaldehyde + NAD+ + H2O → 2 H+ + 3,4-dihydroxyphenylacetate + NADH  (CCO-CYTOSOL)
   Genes: Sfum_1309

Entner-Doudoroff pathway III (semi-phosphorylative)
1. RXN-3443, EC 1.2.1.3
   D-glyceraldehyde 3-phosphate + NAD+ + H2O → 3-phospho-D-glycerate + NADH + 2 H+  (CCO-CYTOSOL)
   Genes: Sfum_1309

adenosylcobalamin salvage from cobalamin
1. ATP:cob(I)alamin Co-beta-adenosyltransferase (COBALADENOSYLTRANS-RXN), EC 2.5.1.17
   ATP + cob(I)alamin → adenosylcobalamin + PPPi  (CCO-CYTOSOL)
   Genes: (Sfum_1759) or (Sfum_1039) or (Sfum_2669)

superpathway of NAD biosynthesis in eukaryotes
1. Nicotinate D-ribonucleotide:pyrophosphate phosphoribosyltransferase (NICOTINATEPRIBOSYLTRANS-RXN), EC 6.3.4.21
   nicotinate + 5-phospho-alpha-D-ribose 1-diphosphate + ATP + H2O → beta-nicotinate D-ribonucleotide + diphosphate + ADP + phosphate  (CCO-CYTOSOL)
   Genes: Sfum_2602

creatinine degradation I
1. Creatinine amidohydrolase (CREATININASE-RXN), EC 3.5.2.10
   H2O + creatinine ⇌ creatine  (CCO-CYTOSOL)
   Genes: Sfum_0661

fatty acid alpha-oxidation III
1. RXN66-476, EC 1.2.1.3
   an odd numbered straight chain 2,3,4-saturated fatty aldehyde + NAD+ + H2O → an odd numbered straight chain 2,3,4-saturated fatty acid + NADH + 2 H+  (CCO-CYTOSOL)
   Genes: Sfum_1309

fatty acid alpha-oxidation II
1. RXN66-472, EC 1.2.1.3
   a 2-methyl branched 2,3,4-saturated fatty aldehyde + NAD+ + H2O → a 2-methyl branched 2,3,4-saturated fatty acid + NADH + 2 H+  (CCO-CYTOSOL)
   Genes: Sfum_1309

beta-alanine degradation I
1. 3-Aminopropanoate:2-oxoglutarate aminotransferase (RXN-2901), EC 2.6.1.19
   beta-alanine + 2-oxoglutarate ⇌ 3-oxopropanoate + L-glutamate  (CCO-CYTOSOL)
   Genes: Sfum_2649

superpathway of 4-aminobutanoate degradation
1. 4-Aminobutanoate:2-oxoglutarate aminotransferase (GABATRANSAM-RXN), EC 2.6.1.19
   4-aminobutanoate + 2-oxoglutarate ⇌ succinate semialdehyde + L-glutamate  (CCO-CYTOSOL)
   Genes: Sfum_2649

noradrenaline and adrenaline degradation
1. 3-Methoxy-4-hydroxyphenylglycolaldehyde:NAD+ oxidoreductase (RXN-10917), EC 1.2.1.3
   3-methoxy-4-hydroxyphenylglycolaldehyde + NAD+ + H2O → vanillyl mandelate + NADH + 2 H+  (CCO-CYTOSOL)
   Genes: Sfum_1309
2. 3,4-Dihydroxymandelaldehyde:NAD+ oxidoreductase (RXN-10912), EC 1.2.1.3
   3,4-dihydroxyphenylglycolaldehyde + NAD+ + H2O → 3,4-dihydroxymandelate + NADH + 2 H+  (CCO-CYTOSOL)
   Genes: Sfum_1309

Glycolysis / Gluconeogenesis
1. pyruvate:thiamin diphosphate acetaldehydetransferase (RXN-12583)
   H+ + pyruvate + thiamine diphosphate → 2-(alpha-hydroxyethyl)thiamine diphosphate + CO2  (CCO-CYTOSOL)
   Genes: (Sfum_0448) or (Sfum_2648)

NAD biosynthesis from 2-amino-3-carboxymuconate semialdehyde
1. rxn02989 (RXN-5721)
   aminocarboxymuconate semialdehyde → quinolinate + H2O  (CCO-CYTOSOL)

NAD de novo biosynthesis IV (anaerobic)
1. L-aspartate oxidase (RXN-9772), EC 1.5.99.-
   L-aspartate + fumarate → H+ + 2-iminosuccinate + succinate  (CCO-CYTOSOL)
   Genes: Sfum_0605

hypotaurine degradation
1. Acetaldehyde:NAD+ oxidoreductase (RXN66-3), EC 1.2.1.3
   acetaldehyde + H2O + NAD+ → acetate + NADH + 2 H+  (CCO-CYTOSOL)
   Genes: Sfum_1309

serotonin degradation
1. 5-Hydroxyindoleacetaldehyde:NAD+ oxidoreductase (RXN-10780), EC 1.2.1.3
   5-hydroxyindole acetaldehyde + NAD+ + H2O → 5-hydroxyindole acetate + NADH + 2 H+  (CCO-CYTOSOL)
   Genes: Sfum_1309

L-tryptophan degradation X (mammalian, via tryptamine)
1. Indole-3-acetaldehyde:NAD+ oxidoreductase (RXN-10715), EC 1.2.1.3
   (indol-3-yl)acetaldehyde + NAD+ + H2O → (indol-3-yl)acetate + NADH + 2 H+  (CCO-CYTOSOL)
   Genes: Sfum_1309

histamine degradation
1. Imidazole acetaldehyde:NAD+ oxidoreductase (RXN-10089), EC 1.2.1.3
   imidazole acetaldehyde + H2O + NAD+ → 4-imidazoleacetate + NADH + 2 H+  (CCO-CYTOSOL)
   Genes: Sfum_1309

octane oxidation
1. aldehyde dehydrogenase (octanal, NAD) (R222-RXN), EC 1.2.1.3
   1-octanal + NAD+ + H2O → octanoate + NADH + 2 H+  (CCO-CYTOSOL)
   Genes: Sfum_1309

Limonene and pinene degradation
1. Aldehyde:NAD+ oxidoreductase (RXN-14280), EC 1.2.1.3
   perillyl aldehyde + NAD+ + H2O → perillate + NADH + 2 H+  (CCO-CYTOSOL)
   Genes: Sfum_1309

ammonia oxidation I (aerobic)
1. Hydroxylamine:oxygen oxidoreductase (RXN-13595), EC 1.7.3.6
   hydroxylamine + oxygen → nitrite + H2O + H+  (CCO-CYTOSOL)
   Genes: Sfum_2550

sulfide oxidation IV (metazoa)
1. RXN-19040, EC 2.8.1.1
   S-sulfanylglutathione + sulfite + H+ ⇌ glutathione + thiosulfate  (CCO-CYTOSOL)
   Genes: (Sfum_3059) or (Sfum_3307) or (Sfum_0093) or (Sfum_0406) or (Sfum_0511)

thiosulfate disproportionation IV (rhodanese)
1. thiosulfate:cyanide sulfurtranserase (THIOSULFATE-SULFURTRANSFERASE-RXN), EC 2.8.1.1
   thiosulfate + hydrogen cyanide → 2 H+ + sulfite + thiocyanate  (CCO-CYTOSOL)
   Genes: (Sfum_3059) or (Sfum_3307) or (Sfum_0093) or (Sfum_0406) or (Sfum_0511)

Ascorbate and aldarate metabolism
1. D-Glucuronolactone:NAD+ oxidoreductase (RXN-14225), EC 1.2.1.3
   D-glucurono-6,3-lactone + NAD+ + 2 H2O → D-glucarate + NADH + 3 H+  (CCO-CYTOSOL)
   Genes: Sfum_1309

C4 photosynthetic carbon assimilation cycle, NADP-ME type
1. ATP:pyruvate,orthophosphate phosphotransferase (PYRUVATEORTHOPHOSPHATE-DIKINASE-RXN), EC 2.7.9.1
   pyruvate + phosphate + ATP ⇌ H+ + phosphoenolpyruvate + AMP + diphosphate  (CCO-CYTOSOL)
   Genes: (Sfum_2063) or (Sfum_2562)